Stickland Reaction in an organism or community that the file does not name
Subsystem of SRR9274786.asm1 (Gibbons-Lab/2021_microbiome_course_data), a genome-scale metabolic model of an organism or community that the file does not name. It holds 4 reactions and 3 genes.
The model file names no subsystems; reactions are grouped by the subsystem or pathway that their identifiers have in BiGG, VMH, KEGG or MetaCyc, so a group may be only a fragment of its pathway.

- (S)-3-Methyl-2-oxopentanoate + L-Glutamate ⇌ 2-Oxoglutarate + L-Isoleucine in the cytosol. Branched-chain-amino-acid transaminase, encoded by k141_371_15.
- 2-Oxoglutarate + D-Alanine ⇌ D-Glutamate + Pyruvate in the cytosol. D-alanine transaminase (EC 2.6.1.21), encoded by k141_318_2.
- (S)-3-Methyl-2-oxopentanoate + Coenzyme A + 4 H+ + Nicotinamide adenine dinucleotide → CO2 + 2-methylbutanoyl-CoA + Nicotinamide adenine dinucleotide - reduced in the cytosol. OIVD2E, no gene assigned.
- 3-Methyl-2-oxobutanoate + Coenzyme A + Oxidized ferredoxin → CO2 + Reduced ferredoxin + H+ + Isobutyryl-CoA in the cytosol. VOR2bE, encoded by k141_33_12.

Genes: k141_318_2, k141_371_15, k141_33_12